Histidine metabolism in an organism or community that the file does not name
Subsystem of workspaceWorkingMsiModel25Aug (franciscozorrilla/Chalmers-iGEM2018), a genome-scale metabolic model of an organism or community that the file does not name. It holds 12 reactions.

1. HMR_4428, EC 4.1.1.22, 4.1.1.28
   m02125c → m01596c + m02124c

2. HMR_4429, EC 2.1.1.8
   m02124c + m02877c → m02601c + m02871c

3. HMR_4430, EC 1.4.3.4
   m02040c + m02601c + m02630c → m02041c + m02476c + m02578c

4. HMR_4431, EC 1.2.1.5
   m02040c + m02476c + m02552c → m02039c + m02477c + m02553c

5. HMR_5336, EC 3.5.1.-
   2 m02039c + m02040c + m02866c → m01974c + m01986c + m02867c

6. HMR_5338, EC 2.3.1.199
   m01261c + m02867c → m01597c + m02548c

7. HMR_5339, EC 3.5.1.-
   m02040c + m02548c → m01252c + m02867c

8. HMR_5340, EC 3.5.1.-
   m02039c + m02040c + m02867c → m02579c + m02865c

9. HMR_8783, EC 1.4.3.6, 1.4.3.21, 1.4.3.22
   m02040c + m02124c + m02630c → m02041c + m02165c + m02578c

10. HMR_8784, EC 1.2.1.3, 1.2.1.4, 1.2.1.5
   m02040c + m02165c + m02552c → m02039c + m02166c + m02553c

11. HMR_4437, EC 4.3.1.3
   m02125c → m02578c + m03124c

12. HMR_5337, EC 2.5.1.-
   m02026c + m03124c → m02866c